purine deoxyribonucleosides degradation I in Streptococcus salivarius
Subsystem of Generated by homology with MetaCyc database (JunGeng/Microbiota-D3), a genome-scale metabolic model of Streptococcus salivarius. It holds 4 reactions and 3 genes.

1. deoxyguanosine phosphorylase, EC 2.4.2.1
   2'-deoxyguanosine + phosphate ⇌ 2-deoxy-alpha-D-ribose 1-phosphate + guanine  (system)
   Genes: WP_002884979.1 or WP_038675930.1

2. deoxyinosine phosphorylase, EC 2.4.2.1
   2'-deoxyinosine + phosphate ⇌ 2-deoxy-alpha-D-ribose 1-phosphate + hypoxanthine  (system)
   Genes: WP_002884979.1 or WP_038675930.1

3. deoxyadenosine phosphorylase, EC 2.4.2.1
   2'-deoxyadenosine + phosphate ⇌ adenine + 2-deoxy-alpha-D-ribose 1-phosphate  (system)
   Genes: WP_002884979.1

4. deoxyadenosine deaminase, EC 3.5.4.4
   2'-deoxyadenosine + H+ + H2O → ammonium + 2'-deoxyinosine  (system)
   Genes: WP_004182124.1